Cyanate Degradation (SMP0354771)

Organism: Escherichia coli APEC O1
Category: Metabolite Pathway / Metabolic
Propagated by homology from SMP0002111

Description:
The cyanate degradation pathway begins with the transportation of cyanate into the cytosol through a cynX transporter. Once inside the cytosol cyanate reacts with hydrogen carbonate and a hydrogen ion through a cyanase resulting in the release of carbon dioxide and carbamate. Carbamate reacts spontaneously with hydrogen resulting in the release of ammonium and carbon dioxide. Carbon dioxide reacts with water through carbonic anhydrase resulting in the release of hydrogen ion and hydrogen carbonate.

References:
PMID 2822670, PMID 6336748, PMID 3049588, PMID 8202364, PMID 9278503, PMID 16738553